One subsystem of 1965660.0 (lanl/friendlyNets), a genome-scale metabolic model of Flavonifractor sp. An82: 8 reactions and 8 genes.
The model file names no subsystems; reactions are grouped by the subsystem or pathway that their identifiers have in BiGG, VMH, KEGG or MetaCyc, so a group may be only a fragment of its pathway.

1. ATP:(R)-glycerate 2-phosphotransferase, EC 2.7.1.-, 2.7.1.165, 2.7.1.31
   Glycerate + ATP => ADP + H+ + 2-Phospho-D-glycerate  (cytosol)
   Genes: WP_087334772.1

2. 2-deoxy-D-ribose-5-phosphate acetaldehyde-lyase (D-glyceraldehyde-3-phosphate-forming), EC 4.1.2.4
   deoxyribose-5-phosphate <=> Acetaldehyde + Glyceraldehyde3-phosphate  (cytosol)
   Genes: WP_087336213.1

3. Sedoheptulose-7-phosphate:D-glyceraldehyde-3-phosphate glycolaldehyde transferase, EC 2.2.1.1
   Sedoheptulose7-phosphate + Glyceraldehyde3-phosphate <=> ribose-5-phosphate + D-Xylulose5-phosphate  (cytosol)
   Genes: WP_087333670.1 or WP_087333671.1

4. D-ribose-5-phosphate aldose-ketose-isomerase, EC 5.3.1.6
   ribose-5-phosphate <=> D-Ribulose5-phosphate  (cytosol)
   Genes: WP_087336815.1

5. D-Ribulose-5-phosphate 3-epimerase, EC 5.1.3.1
   D-Ribulose5-phosphate <=> D-Xylulose5-phosphate  (cytosol)
   Genes: WP_087335944.1

6. D-Xylulose 5-phosphate D-glyceraldehyde-3-phosphate-lyase (adding phosphate; acetyl-phosphate-forming), EC 4.1.2.22, 4.1.2.9
   Phosphate + D-Xylulose5-phosphate => H2O + Glyceraldehyde3-phosphate + Acetylphosphate  (cytosol)
   Genes: WP_204245960.1

7. ATP:D-ribose-5-phosphate diphosphotransferase, EC 2.7.6.1
   ATP + ribose-5-phosphate <=> AMP + H+ + PRPP  (cytosol)
   Genes: WP_087334912.1

8. sedoheptulose-7-phosphate:D-glyceraldehyde-3-phosphate glyceronetransferase, EC 2.2.1.2
   D-fructose-6-phosphate + D-Erythrose4-phosphate => Glyceraldehyde3-phosphate + Sedoheptulose7-phosphate  (cytosol)

Subsystem: Pentose phosphate pathway